Organism: Escherichia coli O127:H6 str. E2348/69
Category: Metabolite Pathway / Metabolic
Propagated by homology from SMP0001911

Summary:
Menaquinol biosynthesis starts with chorismate being metabolized into isochorismate through a isochorismate synthase. Isochorismate then interacts with 2-oxoglutare and a hydrogen ion through a 2-succinyl-5-enolpyruvyl-6-hydroxy-3-cyclohexene-1-carboxylate synthase resulting in the release of a carbon dioxide and a 2-succinyl-5-enolpyruvyl-6-hydroxy-3-cyclohexene-1-carboxylate. The latter compound then interacts with (1R,6R)-2-succinyl-6-hydroxy-2,4-cyclohexadiene-1-carboxylate synthase resulting in the release of a pyruvate and a (1R,6R)-6-hydroxy-2-succinylcyclohexa-2,4-diene-1-carboxylate. This compound is the dehydrated through a o-succinylbenzoate synthase resulting in the release of a water molecule and a 2-succinylbenzoate. This compound then interacts with a coenzyme A and an ATP through a o-succinylbenzoate CoA ligase resulting in the release of a diphosphate, a AMP and a succinylbenzoyl-CoA. The latter compound interacts with a hydrogen ion through a 1,4-dihydroxy-2-naphthoyl-CoA synthase resulting in the release of a water molecule or a 1,4-dihydroxy-2-naphthoyl-CoA. This compound then interacts with water through a 1,4-dihydroxy-2-naphthoyl-CoA thioesterase resulting in the release of a coenzyme A, a hydrogen ion and a 1,4-dihydroxy-2-naphthoate. The 1,4-dihydroxy-2-naphthoate can interact with either farnesylfarnesylgeranyl-PP or octaprenyl diphosphate and a hydrogen ion through a 1,4-dihydroxy-2-naphthoate octaprenyltransferase resulting in a release of a carbon dioxide, a pyrophosphate and a demethylmenaquinol-8. This compound then interacts with SAM through a bifunctional 2-octaprenyl-6-methoxy-1,4-benzoquinone methylase and S-adenosylmethionine:2-DMK methyltransferase resulting in a hydrogen ion, a s-adenosyl-L-homocysteine and a menaquinol.

References:
PMID 2536681, PMID 8655506, PMID 9795253, PMID 2666397, PMID 8764478, PMID 9205837, PMID 18284213, PMID 9278503, PMID 8335646, PMID 10194342, PMID 8626063, PMID 1629162, PMID 16738553, PMID 9573170, PMID 8346018, PMID 9045837, PMID 1379743

Pathway: Menaquinol Biosythesis (SMP0473634)